One subsystem of 1391_or_mb1_mdr_rdr_dp_mb2_lib_bz_fix (JorgeAEP/JorgeEspejel_MasterThesis), a genome-scale metabolic model of an organism or community that the file does not name: 25 reactions and 28 genes.
The model file names no subsystems; reactions are grouped by the subsystem or pathway that their identifiers have in BiGG, VMH, KEGG or MetaCyc, so a group may be only a fragment of its pathway.

1. Aspartate carbamoyltransferase, EC 2.1.3.2
   L-Aspartate + Carbamoyl phosphate => N-Carbamoyl-L-aspartate + H+ + Phosphate  (cytosol)
   Genes: OHNHND_00079 or OHNHND_04412
   Rhea 20013, 20014; KEGG R01397; MetaNetX MNXR96080

2. Dihydroorotase, EC 3.5.2.3
   (S)-Dihydroorotate + H2O <=> N-Carbamoyl-L-aspartate + H+  (cytosol)
   Genes: OHNHND_00634 or OHNHND_02483
   Rhea 24296, 24297; KEGG R01993; MetaNetX MNXR97428

3. CTP synthase (glutamine), EC 6.3.4.2
   ATP + L-Glutamine + H2O + UTP => ADP + CTP + L-Glutamate + 2 H+ + Phosphate  (cytosol)
   Genes: OHNHND_02413
   Rhea 26426, 26427; KEGG R00573; MetaNetX MNXR96945

4. Dihydoorotic acid dehydrogenase (quinone8)
   (S)-Dihydroorotate + Ubiquinone-8 => Orotate + Ubiquinol-8  (cytosol)
   Genes: OHNHND_02254
   Rhea 28687, 28688; MetaNetX MNXR97418

5. Orotate phosphoribosyltransferase, EC 2.4.2.10
   Orotate + 5-Phospho-alpha-D-ribose 1-diphosphate => Orotidine 5'-phosphate + Diphosphate  (cytosol)
   Genes: OHNHND_02693
   Rhea 10380, 10381; KEGG R01870; MetaNetX MNXR102231

6. Orotidine-5'-phosphate decarboxylase, EC 4.1.1.23
   H+ + Orotidine 5'-phosphate => CO2 + UMP  (cytosol)
   Genes: OHNHND_02350
   Rhea 11596, 11597; KEGG R00965; MetaNetX MNXR102190

7. Dihydroorotic acid (menaquinone-8)
   (S)-Dihydroorotate + Menaquinone 8 => Menaquinol 8 + Orotate  (cytosol)
   Genes: OHNHND_02254
   Rhea 29199, 29200; MetaNetX MNXR97421

8. Dihydoorotic acid dehydrogenase  irreversible, EC 1.3.99.11
   (S)-Dihydroorotate + O2 => Hydrogen peroxide + Orotate  (cytosol)
   Genes: OHNHND_02254
   Rhea 15441, 15442; MetaNetX MNXR97426

9. Phosphoribosylglycinamide formyltransferase, EC 2.1.2.2
   10-Formyltetrahydrofolate + N1-(5-Phospho-D-ribosyl)glycinamide <=> N2-Formyl-N1-(5-phospho-D-ribosyl)glycinamide + H+ + 5,6,7,8-Tetrahydrofolate  (cytosol)
   Genes: OHNHND_01171
   Rhea 15053, 15054; KEGG R04325; MetaNetX MNXR99623

10. Phosphoribosylformylglycinamidine synthase, EC 6.3.5.3
   ATP + N2-Formyl-N1-(5-phospho-D-ribosyl)glycinamide + L-Glutamine + H2O => ADP + 2-(Formamido)-N1-(5-phospho-D-ribosyl)acetamidine + L-Glutamate + 2 H+ + Phosphate  (cytosol)
   Genes: OHNHND_04513
   Rhea 17129, 17130; MetaNetX MNXR138721

11. Phosphoribosylaminoimidazole synthase, EC 6.3.3.1
   ATP + 2-(Formamido)-N1-(5-phospho-D-ribosyl)acetamidine => ADP + 5-amino-1-(5-phospho-D-ribosyl)imidazole + H+ + Phosphate  (cytosol)
   Genes: OHNHND_01067 or OHNHND_02382
   Rhea 23032, 23033; MetaNetX MNXR138720

12. Phosphoribosylaminoimidazolecarboxamide formyltransferase, EC 2.1.2.3
   10-Formyltetrahydrofolate + 5-Amino-1-(5-Phospho-D-ribosyl)imidazole-4-carboxamide <=> 5-Formamido-1-(5-phospho-D-ribosyl)imidazole-4-carboxamide + 5,6,7,8-Tetrahydrofolate  (cytosol)
   Genes: OHNHND_01506
   Rhea 22192, 22193; KEGG R04560; MetaNetX MNXR95639

13. IMP cyclohydrolase, EC 2.1.2.3, 3.5.4.10
   H2O + IMP <=> 5-Formamido-1-(5-phospho-D-ribosyl)imidazole-4-carboxamide  (cytosol)
   Genes: OHNHND_01506
   Rhea 18445, 18446; KEGG R01127; MetaNetX MNXR100783

14. GAR transformylase-T, EC 2.1.2.-
   ATP + Formate + N1-(5-Phospho-D-ribosyl)glycinamide => ADP + N2-Formyl-N1-(5-phospho-D-ribosyl)glycinamide + H+ + Phosphate  (cytosol)
   Genes: OHNHND_01171 or OHNHND_01801
   Rhea 24829, 24830; KEGG R06974; MetaNetX MNXR100042

15. Glutamine phosphoribosyldiphosphate amidotransferase, EC 2.4.2.14
   L-Glutamine + H2O + 5-Phospho-alpha-D-ribose 1-diphosphate => L-Glutamate + Diphosphate + 5-Phospho-beta-D-ribosylamine  (cytosol)
   Genes: OHNHND_01164
   Rhea 14905, 14906; KEGG R01072; MetaNetX MNXR100287

16. Phosphoribosylaminoimidazolesuccinocarboxamide synthase, EC 6.3.2.6
   5-amino-1-(5-phospho-D-ribosyl)imidazole-4-carboxylate + L-Aspartate + ATP => (S)-2-[5-Amino-1-(5-phospho-D-ribosyl)imidazole-4-carboxamido]succinate + ADP + H+ + Phosphate  (cytosol)
   Genes: OHNHND_03563
   Rhea 22628, 22629; KEGG R04591; MetaNetX MNXR108987

17. Adenylosuccinate lyase, EC 4.3.2.2
   (S)-2-[5-Amino-1-(5-phospho-D-ribosyl)imidazole-4-carboxamido]succinate <=> 5-Amino-1-(5-Phospho-D-ribosyl)imidazole-4-carboxamide + Fumarate  (cytosol)
   Genes: OHNHND_04844
   Rhea 23920, 23921; KEGG R04559; MetaNetX MNXR108966

18. Adenylsuccinate lyase, EC 4.3.2.2
   N6-(1,2-Dicarboxyethyl)-AMP <=> AMP + Fumarate  (cytosol)
   Genes: OHNHND_04844
   Rhea 16853, 16854; KEGG R01083; MetaNetX MNXR95493

19. YUMP synthetase
   Alpha-D-Ribose 5-phosphate + Uracil <=> H2O + Pseudouridine 5 phosphate  (cytosol)
   Genes: OHNHND_00646 or OHNHND_04463 or (OHNHND_00222 and OHNHND_02711)
   MetaNetX MNXR103310

20. Adenylosuccinate synthase, EC 6.3.4.4
   L-Aspartate + GTP + IMP => N6-(1,2-Dicarboxyethyl)-AMP + GDP + 2 H+ + Phosphate  (cytosol)
   Genes: OHNHND_00795 or OHNHND_02265
   Rhea 15753, 15754; KEGG R01135; MetaNetX MNXR95495

21. Guanylate kinase  GMPdATP, EC 2.7.4.8
   DATP + GMP <=> DADP + GDP  (cytosol)
   Genes: OHNHND_00783
   MetaNetX MNXR100145

22. GMP reductase, EC 1.7.1.7
   GMP + 2 H+ + NADPH => IMP + NADP+ + Ammonium  (cytosol)
   Genes: OHNHND_02859
   Rhea 17185, 17186; KEGG R01134; MetaNetX MNXR100382

23. IMP dehydrogenase, EC 1.1.1.205
   H2O + IMP + NAD+ => H+ + NADH + Xanthosine 5'-phosphate  (cytosol)
   Genes: OHNHND_01703 or OHNHND_02260
   Rhea 11708, 11709; KEGG R01130; MetaNetX MNXR100830

24. GMP synthase, EC 6.3.5.2
   ATP + Ammonium + Xanthosine 5'-phosphate => AMP + GMP + 2 H+ + Diphosphate  (cytosol)
   Genes: OHNHND_02407
   Rhea 18301, 18302; KEGG R01230; MetaNetX MNXR100383

25. GMP synthase, EC 6.3.5.2
   ATP + L-Glutamine + H2O + Xanthosine 5'-phosphate => AMP + L-Glutamate + GMP + 2 H+ + Diphosphate  (cytosol)
   Genes: OHNHND_02407
   Rhea 11680, 11681; KEGG R01231; MetaNetX MNXR100384

Genes: OHNHND_04844, OHNHND_00795, OHNHND_02265, OHNHND_01506, OHNHND_00079, OHNHND_04412, OHNHND_02413, OHNHND_02254, OHNHND_00634, OHNHND_02483, OHNHND_01171, OHNHND_01801, OHNHND_00783, OHNHND_01164, OHNHND_02859, OHNHND_02407, OHNHND_01703, OHNHND_02260, OHNHND_02350, OHNHND_02693, OHNHND_01067, OHNHND_02382, OHNHND_03563, OHNHND_04513, OHNHND_00646, OHNHND_04463, OHNHND_00222, OHNHND_02711

Subsystem: Purine and Pyrimidine Biosynthesis